Salmonella enterica serotype O:54 O antigen biosynthesis in an organism or community that the file does not name
Subsystem of filtered-Reactions.tbl (DriesClose/Validation-PaRMMoSaHN), a genome-scale metabolic model of an organism or community that the file does not name. It holds 4 reactions and 4 genes.

reaction | equation | compartment | EC | gene rule | PMID
rxn00292_c0: UDP-N-acetyl-D-glucosamine 2-epimerase | H2O + UDP-N-acetylglucosamine => UDP + N-Acetyl-D-mannosamine | cytosol | 5.1.3.14 | KDHFCO_06320 or KDHFCO_06325 or KDHFCO_06330 | -
rxn00297_c0: UDP-N-acetyl-D-glucosamine 2-epimerase | UDP-N-acetylglucosamine <=> UDP-N-acetyl-D-mannosamine | cytosol | 5.1.3.14 | KDHFCO_06320 or KDHFCO_06325 or KDHFCO_06330 | -
rxn01953_c0: N-acetyl-D-mannosamine N-acetylmannosaminohydrolase | H2O + UDP-N-acetyl-D-mannosamine => UDP + N-Acetyl-D-mannosamine | cytosol | 5.1.3.14 | KDHFCO_06320 or KDHFCO_06325 or KDHFCO_06330 | -
rxn08040_c0: UDP-N-acetyl-D-glucosamine:undecaprenyl-phosphate N-acetyl-D-glucosamine phosphotransferase | UDP-N-acetylglucosamine + Undecaprenylphosphate <=> UMP + Undecaprenyl diphospho N-acetyl-glucosamine | cytosol | 2.7.8.33 | KDHFCO_10255 | -

Genes: KDHFCO_06320, KDHFCO_06325, KDHFCO_06330, KDHFCO_10255